iJN739 (federatedcloud/DouglasMetabolicModels): Phenylalanine Tyrosine Tryptophan Biosynthesis
Organism: an organism or community that the file does not name
20 reactions and 24 genes.

1. 3 deoxy D arabino heptulosonate 7 phosphate synthetase, EC 2.5.1.54
   H2O + D Erythrose 4 phosphate + Phosphoenolpyruvate → Phosphate + 2 Dehydro 3 deoxy D arabino heptonate 7 phosphate  (cytoplasm)
   Genes: Pput_3446 or Pput_2644
   Evidence: PMID 18793442

2. 3 dehydroquinate synthase, EC 4.2.3.4
   2 Dehydro 3 deoxy D arabino heptonate 7 phosphate → Phosphate + 3_Dehydroquinate  (cytoplasm)
   Genes: Pput_4951
   Evidence: PMID 18793442

3. 3 dehydroquinate dehydratase
   3_Dehydroquinate ⇌ H2O + 3_Dehydroshikimate  (cytoplasm)
   Genes: Pput_0599 or Pput_3288 or Pput_2690
   Evidence: PMID 18793442

4. shikimate dehydrogenase, EC 1.1.1.25, 1.1.1.282
   H + Nicotinamide adenine dinucleotide phosphate reduced + 3_Dehydroshikimate ⇌ NADP+ + Shikimate  (cytoplasm)
   Genes: Pput_0090 or Pput_2691
   Evidence: PMID 18793442

5. shikimate kinase, EC 2.7.1.71
   ATP + Shikimate → H + ADP + Shikimate 5 phosphate  (cytoplasm)
   Genes: Pput_4952
   Evidence: PMID 18793442

6. 3 phosphoshikimate 1 carboxyvinyltransferase, EC 2.5.1.19
   Phosphoenolpyruvate + Shikimate 5 phosphate ⇌ Phosphate + 5 O 1 Carboxyvinyl 3 phosphoshikimate  (cytoplasm)
   Genes: Pput_3944
   Evidence: PMID 18793442

7. chorismate synthase, EC 4.2.3.5
   5 O 1 Carboxyvinyl 3 phosphoshikimate → Phosphate + chorismate  (cytoplasm)
   Genes: Pput_3880
   Evidence: PMID 18793442

8. anthranilate synthase, EC 4.1.3.27
   L_Glutamine + chorismate → H + L_Glutamate + Pyruvate + Anthranilate  (cytoplasm)
   Genes: Pput_0451 and Pput_0453
   Evidence: PMID 18793442

9. anthranilate phosphoribosyltransferase, EC 2.4.2.18
   5 Phospho alpha D ribose 1 diphosphate + Anthranilate → Diphosphate + N 5 Phospho D ribosyl anthranilate  (cytoplasm)
   Genes: Pput_0454
   Evidence: PMID 18793442

10. phosphoribosylanthranilate isomerase, EC 5.3.1.24
   N 5 Phospho D ribosyl anthranilate ⇌ 1 2 Carboxyphenylamino 1 deoxy D ribulose 5 phosphate  (cytoplasm)
   Genes: Pput_3766
   Evidence: PMID 18793442

11. indole 3 glycerol phosphate synthase, EC 4.1.1.48
   H + 1 2 Carboxyphenylamino 1 deoxy D ribulose 5 phosphate → CO2 + H2O + C 3 Indolyl glycerol 3 phosphate  (cytoplasm)
   Genes: Pput_0455
   Evidence: PMID 18793442

12. tryptophan synthase indoleglycerol phosphate
   L_Serine + C 3 Indolyl glycerol 3 phosphate ⇌ H2O + Glyceraldehyde 3 phosphate + L_Tryptophan  (cytoplasm)
   Genes: Pput_0097 and Pput_0098
   Evidence: PMID 18793442

13. tryptophan synthase indoleglycerol phosphate
   C 3 Indolyl glycerol 3 phosphate ⇌ Glyceraldehyde 3 phosphate + Indole  (cytoplasm)
   Genes: Pput_0097
   Evidence: PMID 18793442

14. tryptophan synthase indole, EC 4.2.1.122, 4.2.1.20
   L_Serine + Indole → H2O + L_Tryptophan  (cytoplasm)
   Genes: Pput_0098
   Evidence: PMID 18793442

15. phenylalanine transaminase, EC 2.6.1.1, 2.6.1.5, 2.6.1.57
   2_Oxoglutarate + L_Phenylalanine ⇌ L_Glutamate + Phenylpyruvate  (cytoplasm)
   Genes: Pput_3787 or Pput_2182
   Evidence: PMID 18793442

16. chorismate mutase, EC 5.4.99.5
   chorismate → Prephenate  (cytoplasm)
   Genes: Pput_3945
   Evidence: PMID 18793442

17. prephenate dehydrogenase, EC 1.3.1.12
   NAD+ + Prephenate → 3 4 Hydroxyphenyl pyruvate + CO2 + Nicotinamide adenine dinucleotide reduced  (cytoplasm)
   Genes: Pput_3944
   Evidence: PMID 18793442

18. prephenate dehydratase, EC 4.2.1.51, 4.2.1.91
   H + Prephenate → CO2 + H2O + Phenylpyruvate  (cytoplasm)
   Genes: Pput_3945
   Evidence: PMID 18793442

19. Phenylalanyl tRNA synthetase, EC 6.1.1.20
   ATP + L_Phenylalanine + tRNA Phe → AMP + Diphosphate + L Phenylalanyl tRNA Phe  (cytoplasm)
   Genes: Pput_3221 and Pput_3220
   Evidence: PMID 18793442

20. tyrosyl tRNA synthetase, EC 6.1.1.1
   ATP + L_Tyrosine + tRNA Tyr → AMP + Diphosphate + L Tyrosyl tRNA Tyr  (cytoplasm)
   Genes: Pput_0469
   Evidence: PMID 18793442